# Mannose type O-glycan biosynthesis - Arthrobacter sp. Hiyo4
KEGG pathway arty00515
Organism: Arthrobacter sp. Hiyo4 (Prokaryotes > Bacteria > Actinomycetota > Arthrobacter)
Projected from a reference pathway through KEGG orthologs, so not all of it need apply to this organism.
Class: Metabolism > Glycan biosynthesis and metabolism

[Reactions]
  Dolichyl phosphate D-mannose + [Protein]-L-serine => (Man)1 (Ser/Thr)1. Dolichyl phosphate D-mannose + [Protein]-L-serine <=> Dolichyl phosphate + G13027 (R07620, EC 2.4.1.109). Catalysed by dolichyl-phosphate-mannose-protein mannosyltransferase: AHiyo4_14100.
